A KEGG organism pathway
Organism: Kocuria palustris (Prokaryotes > Bacteria > Actinomycetota > Kocuria) (part 2 of 2)
Genes are placed on KEGG's reference pathway by orthology. The organism may not use every step.

Further reactions:
- L-Glutamate <=> L-Glutamine. 2 L-Glutamate + NADP+ <=> L-Glutamine + 2-Oxoglutarate + NADPH + H+ (R00114, EC 1.4.1.13). Catalysed by glutamate synthase (NADPH) large chain: KPaMU14_06000; glutamate synthase (NADPH) small chain: gltD.
- L-Glutamate <=> 2-Oxoglutarate. L-Glutamate + NAD+ + H2O <=> 2-Oxoglutarate + Ammonia + NADH + H+ (R00243, EC 1.4.1.2). Catalysed by glutamate dehydrogenase: KPaMU14_01130.
- 2-Oxoglutarate <=> Succinyl-CoA. 2-Oxoglutarate + CoA + NAD+ <=> Succinyl-CoA + CO2 + NADH + H+ (R08549, EC 1.2.1.105). Catalysed by dihydrolipoyl dehydrogenase: KPaMU14_07100; multifunctional 2-oxoglutarate metabolism enzyme: kgd (KPaMU14_04055).
- 4-Aminobutanoate <=> Succinate semialdehyde. 4-Aminobutanoate + 2-Oxoglutarate <=> Succinate semialdehyde + L-Glutamate (R01648, EC 2.6.1.19). Catalysed by 4-aminobutyrate aminotransferase: KPaMU14_00665; 4-aminobutyrate aminotransferase / (S)-3-amino-2-methylpropionate transaminase / 5-aminovalerate transaminase: KPaMU14_03985.
- L-Glutamate <=> L-Glutamyl-tRNA(Glu). tRNA(Glu) + L-Glutamate + ATP <=> L-Glutamyl-tRNA(Glu) + Diphosphate + AMP (R05578, EC 6.1.1.17). Catalysed by glutamyl-tRNA synthetase: KPaMU14_04415, KPaMU14_10290.
- L-Glutamyl-tRNA(Glu) <=> (S)-4-Amino-5-oxopentanoate. L-Glutamyl-tRNA(Glu) + NADPH + H+ <=> (S)-4-Amino-5-oxopentanoate + tRNA(Glu) + NADP+ (R04109, EC 1.2.1.70). Catalysed by glutamyl-tRNA reductase: KPaMU14_03535.
- (S)-4-Amino-5-oxopentanoate <=> 5-Aminolevulinate. 5-Aminolevulinate <=> (S)-4-Amino-5-oxopentanoate (R02272, EC 5.4.3.8). Catalysed by glutamate-1-semialdehyde 2,1-aminomutase: KPaMU14_03575.
- 5-Aminolevulinate <=> Porphobilinogen. 2 5-Aminolevulinate <=> Porphobilinogen + 2 H2O (R00036, EC 4.2.1.24). Catalysed by porphobilinogen synthase: KPaMU14_03570.
- Porphobilinogen <=> Hydroxymethylbilane. 4 Porphobilinogen + H2O <=> Hydroxymethylbilane + 4 Ammonia (R00084, EC 2.5.1.61). Catalysed by hydroxymethylbilane synthase: KPaMU14_03560.
- Hydroxymethylbilane <=> Uroporphyrinogen III. Hydroxymethylbilane <=> Uroporphyrinogen III + H2O (R03165, EC 4.2.1.75). Catalysed by uroporphyrinogen-III synthase: KPaMU14_03565.
- 3-Phospho-D-glycerate <=> 3-Phosphonooxypyruvate. 3-Phospho-D-glycerate + NAD+ <=> 3-Phosphonooxypyruvate + NADH + H+ (R01513, EC 1.1.1.95). Catalysed by D-3-phosphoglycerate dehydrogenase / 2-oxoglutarate reductase: KPaMU14_01050.
- D-Fructose 6-phosphate <=> D-Fructose 1,6-bisphosphate. Diphosphate + D-Fructose 6-phosphate <=> Orthophosphate + D-Fructose 1,6-bisphosphate (R00764, EC 2.7.1.90). Catalysed by ATP-dependent phosphofructokinase / diphosphate-dependent phosphofructokinase: KPaMU14_10065.
- D-Ribose 5-phosphate <=> 5-Phospho-alpha-D-ribose 1-diphosphate. ATP + D-Ribose 5-phosphate <=> AMP + 5-Phospho-alpha-D-ribose 1-diphosphate (R01049, EC 2.7.6.1). Catalysed by ribose-phosphate pyrophosphokinase: KPaMU14_09320.
- L-Serine <=> O-Acetyl-L-serine. L-Serine + Acetyl-CoA <=> O-Acetyl-L-serine + CoA (R00586, EC 2.3.1.30). Catalysed by serine O-acetyltransferase: KPaMU14_03945, KPaMU14_04760.
- Hydrogen sulfide + O-Acetyl-L-serine <=> Acetate + L-Cysteine. O-Acetyl-L-serine + Hydrogen sulfide <=> L-Cysteine + Acetate (R00897, EC 2.5.1.47). Catalysed by cysteine synthase: KPaMU14_04765.
- L-Serine <=> 5,10-Methylenetetrahydromethanopterin. L-Serine + 5,6,7,8-Tetrahydromethanopterin <=> 5,10-Methylenetetrahydromethanopterin + Glycine + H2O (R09099, EC 2.1.2.1). Catalysed by glycine hydroxymethyltransferase: KPaMU14_02530.
- 2-Phospho-D-glycerate <=> 3-Phospho-D-glycerate (R01518, EC 5.4.2.11). Catalysed by 2,3-bisphosphoglycerate-dependent phosphoglycerate mutase: KPaMU14_02080.
- alpha-D-Glucose 6-phosphate <=> beta-D-Fructose 6-phosphate (R02740, EC 5.3.1.9). Catalysed by glucose-6-phosphate isomerase: KPaMU14_06160.
- Toluate <=> cis-1,2-Dihydroxy-4-methylcyclohexa-3,5-diene-1-carboxylate. Toluate + Oxygen + NADPH + H+ <=> cis-1,2-Dihydroxy-4-methylcyclohexa-3,5-diene-1-carboxylate + NADP+ (R05291, EC 1.14.12.-). Catalysed by benzoate/toluate 1,2-dioxygenase subunit alpha: KPaMU14_10920; benzoate/toluate 1,2-dioxygenase subunit beta: KPaMU14_10925; benzoate/toluate 1,2-dioxygenase reductase component: KPaMU14_10930.
- cis-1,2-Dihydroxy-4-methylcyclohexa-3,5-diene-1-carboxylate <=> 4-Methylcatechol. cis-1,2-Dihydroxy-4-methylcyclohexa-3,5-diene-1-carboxylate + NADP+ <=> 4-Methylcatechol + CO2 + NADPH + H+ (R05293, EC 1.3.1.67). Catalysed by dihydroxycyclohexadiene carboxylate dehydrogenase: benD.
- Benzene-1,2,4-triol <=> 2-Maleylacetate. Benzene-1,2,4-triol + Oxygen <=> 2-Maleylacetate (R03891, EC 1.13.11.37). Catalysed by hydroxyquinol 1,2-dioxygenase: KPaMU14_06555.
- Benzene-1,2,4-triol <=> 3-Hydroxy-cis,cis-muconate. Benzene-1,2,4-triol + Oxygen <=> 3-Hydroxy-cis,cis-muconate (R04061, EC 1.13.11.37). Catalysed by hydroxyquinol 1,2-dioxygenase: KPaMU14_06555.
- Maleylpyruvate <=> 3-Fumarylpyruvate (R03868, EC 5.2.1.4). Catalysed by maleylpyruvate isomerase: KPaMU14_03320.
- Phenol <=> Catechol. Phenol + Oxygen + NADPH + H+ <=> Catechol + NADP+ + H2O (R00815, EC 1.14.13.7). Catalysed by phenol 2-monooxygenase (NADPH): KPaMU14_08330.
- 3,4-Dihydroxybenzoate <=> 3-Carboxy-cis,cis-muconate. 3,4-Dihydroxybenzoate + Oxygen <=> 3-Carboxy-cis,cis-muconate (R01631, EC 1.13.11.3). Catalysed by protocatechuate 3,4-dioxygenase, alpha subunit: KPaMU14_09975; protocatechuate 3,4-dioxygenase, beta subunit: KPaMU14_09980.
- 4-Hydroxybenzoate <=> 3,4-Dihydroxybenzoate. 4-Hydroxybenzoate + Oxygen + NADPH + H+ <=> 3,4-Dihydroxybenzoate + NADP+ + H2O (R01298, EC 1.14.13.2). Catalysed by p-hydroxybenzoate 3-monooxygenase: KPaMU14_09985.
- Benzoate <=> (1R,6S)-1,6-Dihydroxycyclohexa-2,4-diene-1-carboxylate. Benzoate + NADPH + H+ + Oxygen <=> (1R,6S)-1,6-Dihydroxycyclohexa-2,4-diene-1-carboxylate + NADP+ (R05622, EC 1.14.12.10). Catalysed by benzoate/toluate 1,2-dioxygenase subunit alpha: KPaMU14_10920; benzoate/toluate 1,2-dioxygenase subunit beta: KPaMU14_10925; benzoate/toluate 1,2-dioxygenase reductase component: KPaMU14_10930.
- Formaldehyde <=> Formate. Formaldehyde + NAD+ + H2O <=> Formate + NADH + H+ (R00604, EC 1.2.1.46). Catalysed by glutathione-independent formaldehyde dehydrogenase: KPaMU14_03830.
- 3-Cresol <=> 2,3-Dihydroxytoluene. 3-Cresol + Oxygen + NADPH + H+ <=> 2,3-Dihydroxytoluene + NADP+ + H2O (R03566, EC 1.14.13.7). Catalysed by phenol 2-monooxygenase (NADPH): KPaMU14_08330.
- 3-Hydroxybenzaldehyde <=> 3-Hydroxybenzoate. 3-Hydroxybenzaldehyde + NAD+ + H2O <=> 3-Hydroxybenzoate + NADH + H+ (R07667, EC 1.2.1.28). Catalysed by benzaldehyde dehydrogenase (NAD): KPaMU14_00510.
- 4-Hydroxybenzaldehyde <=> 4-Hydroxybenzoate. 4-Hydroxybenzaldehyde + NAD+ + H2O <=> 4-Hydroxybenzoate + NADH + H+ (R01293, EC 1.2.1.28). Catalysed by benzaldehyde dehydrogenase (NAD): KPaMU14_00510.
- D-Gluconic acid <=> 6-Phospho-D-gluconate. ATP + D-Gluconic acid <=> ADP + 6-Phospho-D-gluconate (R01737, EC 2.7.1.12). Catalysed by gluconokinase: KPaMU14_06350; gluconokinase: KPaMU14_11375.
- L-Aspartate 4-semialdehyde <=> (2S,4S)-4-Hydroxy-2,3,4,5-tetrahydrodipicolinate. L-Aspartate 4-semialdehyde + Pyruvate <=> (2S,4S)-4-Hydroxy-2,3,4,5-tetrahydrodipicolinate + H2O (R10147, EC 4.3.3.7). Catalysed by 4-hydroxy-tetrahydrodipicolinate synthase: KPaMU14_05440, KPaMU14_06180, KPaMU14_08060.
- L-2,4-Diaminobutanoate <=> 1,3-Diaminopropane. L-2,4-Diaminobutanoate <=> 1,3-Diaminopropane + CO2 (R07650, EC 4.1.1.86). Catalysed by L-2,4-diaminobutyrate decarboxylase: KPaMU14_04950.
- 5-Hydroxyectoine <=> (2S,3S)-2-Acetamido-3-hydroxy-4-aminobutyrate. 5-Hydroxyectoine + H2O <=> (2S,3S)-2-Acetamido-3-hydroxy-4-aminobutyrate (R13638, EC 3.5.4.44). Catalysed by ectoine hydrolase: KPaMU14_00695.
- 3-Hydroxypimeloyl-CoA <=> 3-Oxopimeloyl-CoA. 3-Hydroxypimeloyl-CoA + NAD+ <=> 3-Oxopimeloyl-CoA + NADH + H+ (R05305, EC 1.1.1.35). Catalysed by 3-hydroxyacyl-CoA dehydrogenase / enoyl-CoA hydratase / 3-hydroxybutyryl-CoA epimerase: KPaMU14_03930.
- Urea <=> HCO3- + Ammonia. Urea + 2 H2O <=> HCO3- + 2 Ammonia (R13420, EC 3.5.1.5). Catalysed by urease subunit alpha: ureC (KPaMU14_05060); urease subunit beta: KPaMU14_05055; urease subunit gamma: KPaMU14_05050.
- Ammonia <=> L-Glutamine. ATP + L-Glutamate + Ammonia <=> ADP + Orthophosphate + L-Glutamine (R00253, EC 6.3.1.2). Catalysed by glutamine synthetase: KPaMU14_07140, KPaMU14_07150, KPaMU14_12385.
- Acrylic acid <=> Acrylamide. Acrylic acid + Ammonia <=> Acrylamide + H2O (R05551, EC 3.5.1.4). Catalysed by amidase: KPaMU14_01435.
- O-Succinyl-L-homoserine + Hydrogen sulfide <=> L-Homocysteine + Succinate (R01288, EC 2.5.1.48). Catalysed by cystathionine gamma-synthase: KPaMU14_00925, KPaMU14_02070.
- 3-Oxoadipate <=> 2-Maleylacetate. 3-Oxoadipate + NAD+ <=> 2-Maleylacetate + NADH + H+ (R02988, EC 1.3.1.32). Catalysed by maleylacetate reductase: KPaMU14_06550.
- 3-Oxoadipate <=> 2-Maleylacetate. 3-Oxoadipate + NADP+ <=> 2-Maleylacetate + NADPH + H+ (R02989, EC 1.3.1.32). Catalysed by maleylacetate reductase: KPaMU14_06550.
- 3-Oxoadipate <=> 3-Oxoadipyl-CoA. Succinyl-CoA + 3-Oxoadipate <=> Succinate + 3-Oxoadipyl-CoA (R02990, EC 2.8.3.6). Catalysed by 3-oxoadipate CoA-transferase, alpha subunit: KPaMU14_09955; 3-oxoadipate CoA-transferase, beta subunit: KPaMU14_09950.
- Thiosulfate <=> Sulfite. Thiosulfate + Cyanide ion <=> Sulfite + Thiocyanate (R01931, EC 2.8.1.1). Catalysed by thiosulfate/3-mercaptopyruvate sulfurtransferase: KPaMU14_06900, KPaMU14_12080.
- D-Glucose 1-phosphate <=> UDP-glucose. UTP + D-Glucose 1-phosphate <=> Diphosphate + UDP-glucose (R00289, EC 2.7.7.9). Catalysed by UTP--glucose-1-phosphate uridylyltransferase: KPaMU14_09555.
- UDP-glucose <=> UDP-glucuronate. UDP-glucose + H2O + 2 NAD+ <=> UDP-glucuronate + 2 NADH + 2 H+ (R00286, EC 1.1.1.22). Catalysed by UDPglucose 6-dehydrogenase: KPaMU14_04505.
- O-Phospho-L-serine <=> L-Serine. O-Phospho-L-serine + H2O <=> L-Serine + Orthophosphate (R00582, EC 3.1.3.3). Catalysed by phosphoserine phosphatase: KPaMU14_06300.
- Ethanol <=> Acetaldehyde. Ethanol + NAD+ <=> Acetaldehyde + NADH + H+ (R00754, EC 1.1.1.1). Catalysed by alcohol dehydrogenase, propanol-preferring: KPaMU14_08960.
- D-Fructose 1-phosphate <=> Glycerone phosphate. D-Fructose 1-phosphate <=> Glycerone phosphate + D-Glyceraldehyde (R02568, EC 4.1.2.13). Catalysed by fructose-bisphosphate aldolase, class II: KPaMU14_11470.
- beta-D-Glucose <=> beta-D-Glucose 6-phosphate. Polyphosphate + beta-D-Glucose <=> Polyphosphate + beta-D-Glucose 6-phosphate (R02187, EC 2.7.1.63). Catalysed by polyphosphate glucokinase: KPaMU14_07170.
- alpha-D-Glucose <=> alpha-D-Glucose 6-phosphate. Polyphosphate + alpha-D-Glucose <=> Polyphosphate + alpha-D-Glucose 6-phosphate (R02189, EC 2.7.1.63). Catalysed by polyphosphate glucokinase: KPaMU14_07170.
- D-Glucose 1-phosphate <=> alpha-D-Glucose 6-phosphate (R00959, EC 5.4.2.2). Catalysed by phosphoglucomutase: KPaMU14_01405.
- Benzoyl phosphate <=> Benzoate. Benzoyl phosphate + H2O <=> Benzoate + Orthophosphate (R01421, EC 3.6.1.7). Catalysed by acylphosphatase: KPaMU14_11030.
- L-Homoserine <=> O-Phospho-L-homoserine. ATP + L-Homoserine <=> ADP + O-Phospho-L-homoserine (R01771, EC 2.7.1.39). Catalysed by homoserine kinase: KPaMU14_04140.
- O-Phospho-L-homoserine <=> L-Threonine. O-Phospho-L-homoserine + H2O <=> L-Threonine + Orthophosphate (R01466, EC 4.2.3.1). Catalysed by threonine synthase: KPaMU14_04135.
- L-Homoserine <=> L-Aspartate 4-semialdehyde. L-Homoserine + NAD+ <=> L-Aspartate 4-semialdehyde + NADH + H+ (R01773, EC 1.1.1.3). Catalysed by homoserine dehydrogenase: KPaMU14_04130.
- L-Homoserine <=> L-Aspartate 4-semialdehyde. L-Homoserine + NADP+ <=> L-Aspartate 4-semialdehyde + NADPH + H+ (R01775, EC 1.1.1.3). Catalysed by homoserine dehydrogenase: KPaMU14_04130.
- L-Homoserine <=> O-Succinyl-L-homoserine. Succinyl-CoA + L-Homoserine <=> CoA + O-Succinyl-L-homoserine (R01777, EC 2.3.1.46). Catalysed by homoserine O-acetyltransferase/O-succinyltransferase: KPaMU14_08825.
- (S)-Lactate <=> Pyruvate. (S)-Lactate + NAD+ <=> Pyruvate + NADH + H+ (R00703, EC 1.1.1.27). Catalysed by L-lactate dehydrogenase: KPaMU14_12135.
- D-Mannonate <=> D-Fructuronate. D-Mannonate + NAD+ <=> D-Fructuronate + NADH + H+ (R02454, EC 1.1.1.57). Catalysed by fructuronate reductase: KPaMU14_06365.
- N-Succinyl-LL-2,6-diaminoheptanedioate <=> LL-2,6-Diaminoheptanedioate. N-Succinyl-LL-2,6-diaminoheptanedioate + H2O <=> Succinate + LL-2,6-Diaminoheptanedioate (R02734, EC 3.5.1.18). Catalysed by succinyl-diaminopimelate desuccinylase: KPaMU14_03460.
- LL-2,6-Diaminoheptanedioate <=> meso-2,6-Diaminoheptanedioate (R02735, EC 5.1.1.7). Catalysed by diaminopimelate epimerase: KPaMU14_08000.
- meso-2,6-Diaminoheptanedioate <=> L-Lysine. meso-2,6-Diaminoheptanedioate <=> L-Lysine + CO2 (R00451, EC 4.1.1.20). Catalysed by diaminopimelate decarboxylase: KPaMU14_04125, KPaMU14_04805.
- Vanillate <=> 3,4-Dihydroxybenzoate. Vanillate + Oxygen + NADH + H+ <=> 3,4-Dihydroxybenzoate + NAD+ + H2O + Formaldehyde (R05274, EC 1.14.13.82). Catalysed by vanillate monooxygenase: KPaMU14_06260; vanillate monooxygenase ferredoxin subunit: KPaMU14_06255.
- D-Fructose <=> D-Fructose 1-phosphate. Protein N(pi)-phospho-L-histidine + D-Fructose <=> Protein histidine + D-Fructose 1-phosphate (R03232, EC 2.7.1.202). Catalysed by fructose PTS system EIIBC or EIIC component: KPaMU14_01245.
- 2-Carboxy-2,5-dihydro-5-oxofuran-2-acetate <=> 3-Carboxy-cis,cis-muconate (R03307, EC 5.5.1.2). Catalysed by 3-carboxy-cis,cis-muconate cycloisomerase: KPaMU14_09970.
- 2-Carboxy-2,5-dihydro-5-oxofuran-2-acetate <=> 2-Oxo-2,3-dihydrofuran-5-acetate. 2-Carboxy-2,5-dihydro-5-oxofuran-2-acetate <=> 2-Oxo-2,3-dihydrofuran-5-acetate + CO2 (R03470, EC 4.1.1.44). Catalysed by 3-oxoadipate enol-lactonase / 4-carboxymuconolactone decarboxylase: KPaMU14_09965.
- D-Allose 6-phosphate <=> D-Allulose 6-phosphate (R09030, EC 5.3.1.6). Catalysed by ribose 5-phosphate isomerase B: KPaMU14_00725, KPaMU14_04990.
- (2E)-5-Methylhexa-2,4-dienoyl-CoA <=> 3-Hydroxy-5-methylhex-4-enoyl-CoA. (2E)-5-Methylhexa-2,4-dienoyl-CoA + H2O <=> 3-Hydroxy-5-methylhex-4-enoyl-CoA (R08093, EC 4.2.1.17). Catalysed by enoyl-CoA hydratase: KPaMU14_03155; 3-hydroxyacyl-CoA dehydrogenase / enoyl-CoA hydratase / 3-hydroxybutyryl-CoA epimerase: KPaMU14_03930.
- 3-Hydroxy-5-methylhex-4-enoyl-CoA <=> 5-Methyl-3-oxo-4-hexenoyl-CoA. 3-Hydroxy-5-methylhex-4-enoyl-CoA + NAD+ <=> 5-Methyl-3-oxo-4-hexenoyl-CoA + NADH + H+ (R08094, EC 1.1.1.35). Catalysed by 3-hydroxyacyl-CoA dehydrogenase / enoyl-CoA hydratase / 3-hydroxybutyryl-CoA epimerase: KPaMU14_03930.
- 2-Chloromaleylacetate <=> 2-Maleylacetate. 2-Chloromaleylacetate + NADH <=> 2-Maleylacetate + NAD+ + Cl- (R05355, EC 1.3.1.32). Catalysed by maleylacetate reductase: KPaMU14_06550.
- O-Phospho-L-serine <=> 3-Phosphonooxypyruvate. O-Phospho-L-serine + 2-Oxoglutarate <=> 3-Phosphonooxypyruvate + L-Glutamate (R04173, EC 2.6.1.52). Catalysed by phosphoserine aminotransferase: KPaMU14_02385.
- 2,3,4,5-Tetrahydrodipicolinate <=> (2S,4S)-4-Hydroxy-2,3,4,5-tetrahydrodipicolinate. 2,3,4,5-Tetrahydrodipicolinate + NAD+ + H2O <=> (2S,4S)-4-Hydroxy-2,3,4,5-tetrahydrodipicolinate + NADH + H+ (R04198, EC 1.17.1.8). Catalysed by 4-hydroxy-tetrahydrodipicolinate reductase: KPaMU14_08070.
- 2,3,4,5-Tetrahydrodipicolinate <=> (2S,4S)-4-Hydroxy-2,3,4,5-tetrahydrodipicolinate. 2,3,4,5-Tetrahydrodipicolinate + NADP+ + H2O <=> (2S,4S)-4-Hydroxy-2,3,4,5-tetrahydrodipicolinate + NADPH + H+ (R04199, EC 1.17.1.8). Catalysed by 4-hydroxy-tetrahydrodipicolinate reductase: KPaMU14_08070.
- 2-Bromomaleylacetate <=> 2-Maleylacetate. 2-Bromomaleylacetate + NADH + H+ <=> 2-Maleylacetate + NAD+ + Bromide (R07781, EC 1.3.1.32). Catalysed by maleylacetate reductase: KPaMU14_06550.
- 2,3,4,5-Tetrahydrodipicolinate <=> N-Succinyl-2-L-amino-6-oxoheptanedioate. Succinyl-CoA + 2,3,4,5-Tetrahydrodipicolinate + H2O <=> CoA + N-Succinyl-2-L-amino-6-oxoheptanedioate (R04365, EC 2.3.1.117). Catalysed by 2,3,4,5-tetrahydropyridine-2,6-dicarboxylate N-succinyltransferase: KPaMU14_03455.
- N-Succinyl-LL-2,6-diaminoheptanedioate <=> N-Succinyl-2-L-amino-6-oxoheptanedioate. N-Succinyl-LL-2,6-diaminoheptanedioate + 2-Oxoglutarate <=> N-Succinyl-2-L-amino-6-oxoheptanedioate + L-Glutamate (R04475, EC 2.6.1.17). Catalysed by acetylornithine/N-succinyldiaminopimelate aminotransferase: argD (KPaMU14_07855); N-succinyldiaminopimelate aminotransferase: KPaMU14_04510.
- Chloroacetaldehyde <=> Chloroacetic acid. Chloroacetaldehyde + NAD+ + H2O <=> Chloroacetic acid + NADH + H+ (R05286, EC 1.2.1.3). Catalysed by aldehyde dehydrogenase (NAD+): KPaMU14_05335, KPaMU14_05395.
- trans-3-Chloro-2-propene-1-ol <=> trans-3-Chloroallyl aldehyde. trans-3-Chloro-2-propene-1-ol + NAD+ <=> trans-3-Chloroallyl aldehyde + NADH + H+ (R05233, EC 1.1.1.1). Catalysed by alcohol dehydrogenase, propanol-preferring: KPaMU14_08960.
- trans-3-Chloroallyl aldehyde <=> trans-3-Chloroacrylic acid. trans-3-Chloroallyl aldehyde + H2O <=> trans-3-Chloroacrylic acid + 2 H+ (R05237, EC 1.2.1.3). Catalysed by aldehyde dehydrogenase (NAD+): KPaMU14_05335, KPaMU14_05395.
- cis-3-Chloro-2-propene-1-ol <=> cis-3-Chloroallyl aldehyde. cis-3-Chloro-2-propene-1-ol + NAD+ <=> cis-3-Chloroallyl aldehyde + NADH + H+ (R05234, EC 1.1.1.1). Catalysed by alcohol dehydrogenase, propanol-preferring: KPaMU14_08960.
- cis-3-Chloroallyl aldehyde <=> cis-3-Chloroacrylic acid. cis-3-Chloroallyl aldehyde + H2O <=> cis-3-Chloroacrylic acid + 2 H+ (R05238, EC 1.2.1.3). Catalysed by aldehyde dehydrogenase (NAD+): KPaMU14_05335, KPaMU14_05395.
- 2,4-Dichlorophenol <=> 3,5-Dichlorocatechol. 2,4-Dichlorophenol + Oxygen + NADPH + H+ <=> 3,5-Dichlorocatechol + NADP+ + H2O (R03997, EC 1.14.13.20). Catalysed by 2,4-dichlorophenol 6-monooxygenase: KPaMU14_06545.
- Phenylpropanoate <=> cis-3-(Carboxy-ethyl)-3,5-cyclo-hexadiene-1,2-diol. Phenylpropanoate + Oxygen + NADH + H+ <=> cis-3-(Carboxy-ethyl)-3,5-cyclo-hexadiene-1,2-diol + NAD+ (R06782, EC 1.14.12.19). Catalysed by 3-phenylpropionate/trans-cinnamate dioxygenase ferredoxin reductase component: KPaMU14_05385.
- 4-Chlorophenol <=> 4-Chlorocatechol. 4-Chlorophenol + Oxygen + NADPH + H+ <=> 4-Chlorocatechol + NADP+ + H2O (R05441, EC 1.14.13.20). Catalysed by 2,4-dichlorophenol 6-monooxygenase: KPaMU14_06545.
- 4-Chlorocatechol <=> 3-Chloro-cis,cis-muconate. 4-Chlorocatechol + Oxygen <=> 3-Chloro-cis,cis-muconate (R04258, EC 1.13.11.1). Catalysed by catechol 1,2-dioxygenase: KPaMU14_10915.
- 2,5-Dichloro-4-oxohex-2-enedioate <=> 2-Chloro-3-oxoadipate. 2,5-Dichloro-4-oxohex-2-enedioate + 2 NADH + 2 H+ <=> 2-Chloro-3-oxoadipate + Hydrochloric acid + 2 NAD+ (R06848, EC 1.3.1.32). Catalysed by maleylacetate reductase: KPaMU14_06550.
- 4-Hydroxyphenacyl alcohol <=> 4-Hydroxybenzoate. 4-Hydroxyphenacyl alcohol + Oxygen <=> 4-Hydroxybenzoate + Formate (R01305, EC 1.13.11.41). Catalysed by 2,4'-dihydroxyacetophenone dioxygenase: KPaMU14_01090.
- 1-Hydroxymethylnaphthalene <=> 1-Naphthaldehyde. 1-Hydroxymethylnaphthalene + NAD+ <=> 1-Naphthaldehyde + NADH + H+ (R06917, EC 1.1.1.1). Catalysed by alcohol dehydrogenase, propanol-preferring: KPaMU14_08960.
- (2-Naphthyl)methanol <=> 2-Naphthaldehyde. (2-Naphthyl)methanol + NAD+ <=> 2-Naphthaldehyde + NADH + H+ (R06927, EC 1.1.1.1). Catalysed by alcohol dehydrogenase, propanol-preferring: KPaMU14_08960.
- 2-Phenylacetamide <=> Phenylacetic acid. 2-Phenylacetamide + H2O <=> Phenylacetic acid + Ammonia (R02540, EC 3.5.1.4). Catalysed by amidase: KPaMU14_01435.
- Benzamide <=> Benzoate. Benzamide + H2O <=> Benzoate + Ammonia (R05590, EC 3.5.1.4). Catalysed by amidase: KPaMU14_01435.
- Trinitrotoluene <=> 4-Hydroxylamino-2,6-dinitrotoluene. Trinitrotoluene + 2 NADPH + 2 H+ <=> 4-Hydroxylamino-2,6-dinitrotoluene + 2 NADP+ + H2O (R08014, EC 1.-.-.-). Catalysed by N-ethylmaleimide reductase: KPaMU14_00115.
- Trinitrotoluene <=> 4-Hydroxylamino-2,6-dinitrotoluene. Trinitrotoluene + 2 NADH + 2 H+ <=> 4-Hydroxylamino-2,6-dinitrotoluene + 2 NAD+ + H2O (R08017, EC 1.-.-.-). Catalysed by N-ethylmaleimide reductase: KPaMU14_00115.
- Trinitrotoluene <=> 2-Hydroxylamino-4,6-dinitrotoluene. Trinitrotoluene + 2 NADH + 2 H+ <=> 2-Hydroxylamino-4,6-dinitrotoluene + 2 NAD+ + H2O (R08042, EC 1.-.-.-). Catalysed by N-ethylmaleimide reductase: KPaMU14_00115.
- 2-Fluorobenzoate <=> 2-Fluorocyclohexadiene-cis,cis-1,2-diol-1-carboxylate. 2-Fluorobenzoate + NADH + H+ + Oxygen <=> 2-Fluorocyclohexadiene-cis,cis-1,2-diol-1-carboxylate + NAD+ (R08100, EC 1.14.12.10). Catalysed by benzoate/toluate 1,2-dioxygenase subunit alpha: KPaMU14_10920; benzoate/toluate 1,2-dioxygenase subunit beta: KPaMU14_10925; benzoate/toluate 1,2-dioxygenase reductase component: KPaMU14_10930.
- 2-Fluorobenzoate <=> 6-Fluorocyclohexadiene-cis,cis-1,2-diol-1-carboxylate. 2-Fluorobenzoate + NADH + H+ + Oxygen <=> 6-Fluorocyclohexadiene-cis,cis-1,2-diol-1-carboxylate + NAD+ (R08101, EC 1.14.12.10). Catalysed by benzoate/toluate 1,2-dioxygenase subunit alpha: KPaMU14_10920; benzoate/toluate 1,2-dioxygenase subunit beta: KPaMU14_10925; benzoate/toluate 1,2-dioxygenase reductase component: KPaMU14_10930.
- 3-Fluorocatechol <=> 2-Fluoro-cis,cis-muconate. 3-Fluorocatechol + Oxygen <=> 2-Fluoro-cis,cis-muconate (R08114, EC 1.13.11.1). Catalysed by catechol 1,2-dioxygenase: KPaMU14_10915.
- 4-Fluorocatechol <=> 3-Fluoro-cis,cis-muconate. 4-Fluorocatechol + Oxygen <=> 3-Fluoro-cis,cis-muconate (R08115, EC 1.13.11.1). Catalysed by catechol 1,2-dioxygenase: KPaMU14_10915.
- 3-Fluorobenzoate <=> 3-Fluorocyclohexadiene-cis,cis-1,2-diol-1-carboxylate. 3-Fluorobenzoate + NADH + Oxygen + H+ <=> 3-Fluorocyclohexadiene-cis,cis-1,2-diol-1-carboxylate + NAD+ (R08108, EC 1.14.12.10). Catalysed by benzoate/toluate 1,2-dioxygenase subunit alpha: KPaMU14_10920; benzoate/toluate 1,2-dioxygenase subunit beta: KPaMU14_10925; benzoate/toluate 1,2-dioxygenase reductase component: KPaMU14_10930.
- 3-Fluorocyclohexadiene-cis,cis-1,2-diol-1-carboxylate <=> 3-Fluorocatechol. 3-Fluorocyclohexadiene-cis,cis-1,2-diol-1-carboxylate + NAD+ <=> 3-Fluorocatechol + NADH + CO2 + H+ (R08111, EC 1.3.1.25). Catalysed by dihydroxycyclohexadiene carboxylate dehydrogenase: benD.
- 3-Fluorobenzoate <=> 5-Fluorocyclohexadiene-cis,cis-1,2-diol-1-carboxylate. 3-Fluorobenzoate + NADH + H+ + Oxygen <=> 5-Fluorocyclohexadiene-cis,cis-1,2-diol-1-carboxylate + NAD+ (R08109, EC 1.14.12.10). Catalysed by benzoate/toluate 1,2-dioxygenase subunit alpha: KPaMU14_10920; benzoate/toluate 1,2-dioxygenase subunit beta: KPaMU14_10925; benzoate/toluate 1,2-dioxygenase reductase component: KPaMU14_10930.
- 5-Fluorocyclohexadiene-cis,cis-1,2-diol-1-carboxylate <=> 4-Fluorocatechol. 5-Fluorocyclohexadiene-cis,cis-1,2-diol-1-carboxylate + NAD+ <=> 4-Fluorocatechol + NADH + CO2 + H+ (R08112, EC 1.3.1.25). Catalysed by dihydroxycyclohexadiene carboxylate dehydrogenase: benD.
- 4-Fluorobenzoate <=> 4-Fluorocyclohexadiene-cis,cis-1,2-diol-1-carboxylate. 4-Fluorobenzoate + NADH + H+ + Oxygen <=> 4-Fluorocyclohexadiene-cis,cis-1,2-diol-1-carboxylate + NAD+ (R08110, EC 1.14.12.10). Catalysed by benzoate/toluate 1,2-dioxygenase subunit alpha: KPaMU14_10920; benzoate/toluate 1,2-dioxygenase subunit beta: KPaMU14_10925; benzoate/toluate 1,2-dioxygenase reductase component: KPaMU14_10930.
- 4-Fluorocyclohexadiene-cis,cis-1,2-diol-1-carboxylate <=> 4-Fluorocatechol. 4-Fluorocyclohexadiene-cis,cis-1,2-diol-1-carboxylate + NAD+ <=> 4-Fluorocatechol + NADH + CO2 + H+ (R08113, EC 1.3.1.25). Catalysed by dihydroxycyclohexadiene carboxylate dehydrogenase: benD.
- Tetrachlorocatechol <=> Tetrachloro-cis,cis-muconate. Tetrachlorocatechol + Oxygen <=> Tetrachloro-cis,cis-muconate (R09134, EC 1.13.11.1). Catalysed by catechol 1,2-dioxygenase: KPaMU14_10915.
- 2,3,5-Trichloromaleylacetate <=> 2,4-Dichloro-3-oxoadipate. 2,3,5-Trichloromaleylacetate + 2 NADH + 2 H+ <=> 2,4-Dichloro-3-oxoadipate + 2 NAD+ + Hydrochloric acid (R09137, EC 1.3.1.32). Catalysed by maleylacetate reductase: KPaMU14_06550.
- 2,3,5-Trichloromaleylacetate <=> 2,4-Dichloro-3-oxoadipate. 2,3,5-Trichloromaleylacetate + 2 NADPH + 2 H+ <=> 2,4-Dichloro-3-oxoadipate + 2 NADP+ + Hydrochloric acid (R09138, EC 1.3.1.32). Catalysed by maleylacetate reductase: KPaMU14_06550.
- 2-Chloro-5-methylmaleylacetate <=> 5-Methylmaleylacetate. 2-Chloro-5-methylmaleylacetate + NADH + H+ <=> 5-Methylmaleylacetate + NAD+ + Hydrochloric acid (R09223, EC 1.3.1.32). Catalysed by maleylacetate reductase: KPaMU14_06550.
- 5-Methylmaleylacetate <=> 2-Methyl-3-oxoadipate. 5-Methylmaleylacetate + NADH + H+ <=> 2-Methyl-3-oxoadipate + NAD+ (R09224, EC 1.3.1.32). Catalysed by maleylacetate reductase: KPaMU14_06550.
- (R)-Lactate <=> Methylglyoxal. (R)-Lactate <=> Methylglyoxal + H2O (R09796, EC 4.2.1.130). Catalysed by D-lactate dehydratase / protein deglycase: KPaMU14_03050.
- Methanesulfonic acid <=> Sulfite. Methanesulfonic acid + Reduced FMN + Oxygen <=> FMN + Sulfite + H2O + Formaldehyde (R10206, EC 1.14.14.34, 1.14.14.5). Catalysed by FMN reductase: KPaMU14_12450; alkanesulfonate monooxygenase: KPaMU14_00435.

Other genes on the map:
- KPaMU14_05380: ferredoxin [K04755]
- KPaMU14_11145: ferredoxin [K04755]

Name of this pathway: Microbial metabolism in diverse environments - Kocuria palustris
KEGG pathway kpl01120

Modules complete in this genome:
- Formaldehyde assimilation, ribulose monophosphate pathway (M00345)
- Pentose phosphate pathway (Pentose phosphate cycle) (M00004)
- Pentose phosphate pathway, oxidative phase, glucose-6P => ribulose-5P (M00006)
- Pentose phosphate pathway, non-oxidative phase, fructose-6P => ribose-5P (M00007)
- Dissimilatory nitrate reduction, nitrate => ammonia (M00530)
- Benzoate degradation, benzoate => catechol / methylbenzoate => methylcatechol (M00551)
- Phosphate acetyltransferase-acetate kinase pathway, acetyl-CoA => acetate (M00579)
- Methylcitrate cycle (M00982)
